Pathway: Naphthalene degradation - Alteromonas sp. I4
KEGG pathway alto00626
Organism: Alteromonas sp. I4 (Prokaryotes > Bacteria > other Gammaproteobacteria > Alteromonas)
The steps and any description are KEGG's general ones. This genome's genes are matched to them by orthology.
Only part of this genome's gene assignments is listed here.
Class: Metabolism > Xenobiotics biodegradation and metabolism

Reactions
1-Hydroxymethylnaphthalene => 1-Naphthaldehyde. 1-Hydroxymethylnaphthalene + NAD+ <=> 1-Naphthaldehyde + NADH + H+ (R06917, EC 1.1.1.1). Catalysed by S-(hydroxymethyl)glutathione dehydrogenase / alcohol dehydrogenase: frmA (AltI4_41570).
(2-Naphthyl)methanol => 2-Naphthaldehyde. (2-Naphthyl)methanol + NAD+ <=> 2-Naphthaldehyde + NADH + H+ (R06927, EC 1.1.1.1). Catalysed by S-(hydroxymethyl)glutathione dehydrogenase / alcohol dehydrogenase: frmA.
